Path2Models BMID000000140683: Cysteine and methionine metabolism
Organism: Gordonia polyisoprenivorans (strain DSM 44266 / VH2)
34 reactions and 42 genes.
The model assigns no subsystems; reactions are grouped by the KEGG pathway of their KEGG reaction, so a group may be only a fragment of its pathway. Arrows are two-way because the pipeline did not curate directions.

- H2O + L-cystathionine dizwitterion ⇌ homocysteine zwitterion + L-serine in the intracellular. L-serine hydro-lyase (adding homocysteine; L-cystathionine-forming) (EC 4.2.1.22), encoded by GPOL_RS07480 [GPOL_c14990] or MetaCyc_GJWY_1496_MONOMER.
- O-succinyl-L-homoserinate(1-) + hydrogen sulfide ⇌ homocysteine zwitterion + succinate(2-) in the intracellular. O4-succinyl-L-homoserine:hydrogen sulfide S-(3-amino-3-carboxypropyl)transferase (EC 2.5.1.-, 2.5.1.48, 4.2.99.9), encoded by GPOL_RS21835 [GPOL_c43510] or MetaCyc_GJWY_4342_MONOMER.
- L-methionine zwitterion + (6S)-5,6,7,8-tetrahydrofolate ⇌ homocysteine zwitterion + 5-methyltetrahydrofolate(2-) in the intracellular. 5-Methyltetrahydrofolate:L-homocysteine S-methyltransferase (EC 2.1.1.13, 2.1.1.14), encoded by metH [GPOL_c23820] or GPOL_RS08565 [GPOL_c17160] or metE [GPOL_c17170] or MetaCyc_GJWY_2378_MONOMER.
- H2O + L-cystathionine dizwitterion ⇌ homocysteine zwitterion + NH4(+) + pyruvate in the intracellular. L-cystathionine L-homocysteine-lyase (deaminating; pyruvate-forming) (EC 4.4.1.8), encoded by GPOL_RS24915 [GPOL_c49650] or MetaCyc_GJWY_1497_MONOMER.
- homocysteine zwitterion + 5-methyltetrahydropteroyltri-L-glutamate(4-) ⇌ tetrahydropteroyltri-L-glutamate(4-) + L-methionine zwitterion in the intracellular. 5-Methyltetrahydropteroyltri-L-glutamate:L-homocysteine S-methyltransferase (EC 2.1.1.14), encoded by GPOL_RS08565 [GPOL_c17160] or metE [GPOL_c17170] or metH [GPOL_c23820] or MetaCyc_GJWY_1713_MONOMER or MetaCyc_GJWY_3035_MONOMER or MetaCyc_GJWY_1714_MONOMER.
- H2O + ATP + L-methionine zwitterion ⇌ diphosphate(3-) + S-adenosyl-L-methionine + phosphate in the intracellular. ATP:L-methionine S-adenosyltransferase (EC 2.5.1.6), encoded by metK [GPOL_c22550] or MetaCyc_GJWY_2252_MONOMER.
- H(+) + a DNA 5-methylcytosine + S-adenosyl-L-homocysteine ⇌ DNA-Cytosines + S-adenosyl-L-methionine in the intracellular. S-Adenosyl-L-methionine:DNA (cytosine-5-)-methyltransferase (EC 2.1.1.37), encoded by GPOL_RS00865 [GPOL_c01720] or MetaCyc_GJWY_1378_MONOMER or MetaCyc_GJWY_4851_MONOMER or MetaCyc_GJWY_172_MONOMER.
- H(+) + S-adenosyl-L-homocysteine + L-methionine zwitterion ⇌ homocysteine zwitterion + S-adenosyl-L-methionine in the intracellular. S-Adenosyl-L-methionine:L-homocysteine S-methyltransferase (EC 2.1.1.-, 2.1.1.10), encoded by GPOL_RS08565 [GPOL_c17160] or metE [GPOL_c17170] or metH [GPOL_c23820].
- S-adenosyl-L-homocysteine + H2O ⇌ homocysteine zwitterion + adenosine in the intracellular. S-Adenosyl-L-homocysteine hydrolase (EC 3.3.1.1), encoded by ahcY [GPOL_c35000] or MetaCyc_GJWY_3492_MONOMER.
- O-acetyl-L-homoserine zwitterion + hydrogen sulfide ⇌ homocysteine zwitterion + acetate in the intracellular. O-acetyl-L-homoserine:hydrogen sulfide S-(3-amino-3-carboxypropyl)transferase (EC 2.5.1.49, 4.2.99.10, 4.2.99.8), encoded by GPOL_RS08205 [GPOL_c16420] or MetaCyc_GJWY_1639_MONOMER.
- acetate + L-cysteine zwitterion ⇌ O-acetyl-L-serine zwitterion + hydrogen sulfide in the intracellular. O3-acetyl-L-serine:hydrogen-sulfide 2-amino-2-carboxyethyltransferase (EC 2.5.1.47, 2.5.1.49, 2.5.1.65, 4.2.99.8), encoded by cds1 [GPOL_c10800] or GPOL_RS09300 [GPOL_c18620] or MetaCyc_GJWY_1859_MONOMER.
- H(+) + S-sulfo-L-cysteine + acetate ⇌ trioxidosulfanidosulfate(1-) + O-acetyl-L-serine zwitterion in the intracellular. O3-Acetyl-L-serine acetate-lyase (adding hydrogen sulfide) (EC 2.5.1.47, 2.5.1.48), encoded by GPOL_RS09300 [GPOL_c18620] or MetaCyc_GJWY_1859_MONOMER.
- CoA + O-acetyl-L-serine zwitterion ⇌ acetyl-CoA(4-) + L-serine in the intracellular. acetyl-CoA:L-serine O-acetyltransferase (EC 2.3.1.30), no gene assigned.
- CoA + O-acetyl-L-homoserine zwitterion ⇌ acetyl-CoA(4-) + L-homoserine zwitterion in the intracellular. Acetyl-CoA:L-homoserine O-acetyltransferase (EC 2.3.1.31), encoded by metX [GPOL_c16410] or MetaCyc_GJWY_1638_MONOMER.
- H(+) + NADH(2-) + L-aspartate 4-semialdehyde ⇌ L-homoserine zwitterion + NAD(+) in the intracellular. L-Homoserine:NAD+ oxidoreductase (EC 1.1.1.3), encoded by GPOL_RS08940 [GPOL_c17900].
- H(+) + L-aspartate 4-semialdehyde + NADPH ⇌ L-homoserine zwitterion + NADP(+) in the intracellular. L-homoserine:NADP+ oxidoreductase (EC 1.1.1.3), encoded by GPOL_RS08940 [GPOL_c17900] or MetaCyc_GJWY_1787_MONOMER.
- H(+) + 4-phosphonato-L-aspartic acid(2-) + NADPH ⇌ L-aspartate 4-semialdehyde + NADP(+) + phosphate in the intracellular. L-Aspartate-4-semialdehyde:NADP+ oxidoreductase (phosphorylating) (EC 1.2.1.11), encoded by GPOL_RS03390 [GPOL_c06810] or MetaCyc_GJWY_680_MONOMER.
- H(+) + NADH(2-) + 3-mercaptopyruvate ⇌ NAD(+) + 3-Mercaptolactate in the intracellular. 3-Mercaptolactate:NAD+ oxidoreductase (EC 1.1.1.27), encoded by GPOL_RS19135 [GPOL_c38180].
- pyruvate + trioxidosulfanidosulfate(1-) ⇌ 3-mercaptopyruvate + HSO(3)(-) in the intracellular. 3-Mercaptopyruvate:cyanide sulfurtransferase (EC 2.8.1.2), encoded by GPOL_RS08615 [GPOL_c17260] or GPOL_RS20380 [GPOL_c40610] or GPOL_RS22575 [GPOL_c44970].
- H(+) + thioredoxin + trioxidosulfanidosulfate(1-) + O-acetyl-L-homoserine zwitterion ⇌ homocysteine zwitterion + thioredoxin disulfide + acetate + HSO(3)(-) in the intracellular. O-acetyl-L-homoserine acetate-lyase (L-homocysteine forming) (EC 2.5.1.49), encoded by GPOL_RS08205 [GPOL_c16420].
- homocysteine zwitterion + betaine ⇌ N,N-dimethylglycine zwitterion + L-methionine zwitterion in the intracellular. Trimethylaminoacetate:L-homosysteine S-methyltransferase (EC 2.1.1.5), encoded by GPOL_RS08565 [GPOL_c17160] or metE [GPOL_c17170] or metH [GPOL_c23820].
- H2O + L-methionine zwitterion ⇌ NH4(+) + 2-oxobutanoate + methanethiol in the intracellular. L-methionine methanethiol-lyase (deaminating;2-oxobutanoate-forming) (EC 4.4.1.11), encoded by GPOL_RS09420 [GPOL_c18850].
- H(+) + H2O + O-succinyl-L-homoserinate(1-) ⇌ 2 H(+) + NH4(+) + 2-oxobutanoate + succinate(2-) in the intracellular. O-Succinyl-L-homoserine succinate-lyase (deaminating; 2-oxobutanoate-forming) (EC 2.5.1.48, 4.2.99.9), encoded by MetaCyc_GJWY_1497_MONOMER.
- H2O + L-cystathionine dizwitterion ⇌ NH4(+) + 2-oxobutanoate + L-cysteine zwitterion in the intracellular. L-cystathionine cysteine-lyase (deaminating; 2-oxobutanoate-forming) (EC 4.4.1.1), encoded by MetaCyc_GJWY_1496_MONOMER.
- H2O + L-cysteine zwitterion ⇌ H(+) + NH4(+) + pyruvate + hydrogen sulfide in the intracellular. L-Cysteine hydrogen-sulfide-lyase (deaminating; pyruvate-forming) (EC 4.1.99.1, 4.4.1.1, 4.4.1.8), encoded by GPOL_RS24915 [GPOL_c49650].
- H2O + L-cystine zwitterion ⇌ NH4(+) + pyruvate + 3-disulfanyl-L-alanine zwitterion in the intracellular. L-Cystine L-Cysteine-lyase (deaminating) (EC 4.4.1.1, 4.4.1.8), encoded by GPOL_RS24915 [GPOL_c49650].
- H(+) + succinate(2-) + L-cystathionine dizwitterion ⇌ L-cysteine zwitterion + O-succinyl-L-homoserinate(1-) in the intracellular. O-Succinyl-L-homoserine succinate-lyase (adding cysteine) (EC 2.5.1.48, 4.2.99.9), encoded by MetaCyc_GJWY_1497_MONOMER.
- H(+) + 3-sulfino-L-alanine ⇌ dioxygen + L-cysteine zwitterion in the intracellular. L-Cysteine:oxygen oxidoreductase (EC 1.13.11.20), encoded by MetaCyc_GJWY_3112_MONOMER.
- homocysteine zwitterion + (S)-4,5-dihydroxypentane-2,3-dione ⇌ S-(5-deoxy-D-ribos-5-yl)-L-homocysteine zwitterion in the intracellular. S-(5-deoxy-D-ribos-5-yl)-L-homocysteine homocysteine-lyase [(4S)-4,5-dihydroxypentan-2,3-dione-forming] (EC 4.4.1.21), no gene assigned.
- adenine + S-(5-deoxy-D-ribos-5-yl)-L-homocysteine zwitterion ⇌ S-adenosyl-L-homocysteine + H2O in the intracellular. S-Adenosyl-L-homocysteine homocysteinylribohydrolase (EC 3.2.2.9), encoded by GPOL_RS16110 [GPOL_c32120].
- ATP + L-aspartate(1-) ⇌ 4-phosphonato-L-aspartic acid(2-) + ADP in the intracellular. ATP:L-aspartate 4-phosphotransferase (EC 2.7.2.4), encoded by GPOL_RS03385 [GPOL_c06800] or MetaCyc_GJWY_679_MONOMER.
- adenine + 5-S-methyl-5-thio-alpha-D-ribofuranose ⇌ 5'-S-methyl-5'-thioadenosine + H2O in the intracellular. Methylthioadenosine methylthioribohydrolase (EC 3.2.2.16, 3.2.2.9), encoded by GPOL_RS16110 [GPOL_c32120].
- 2-oxoglutarate + L-cysteate(1-) ⇌ 3-sulfonatopyruvate(2-) + L-glutamate in the intracellular. L-cysteate:2-oxoglutarate aminotransferase (EC 2.6.1.1), encoded by MetaCyc_GJWY_4619_MONOMER.
- S-methyl-5-thio-alpha-D-ribose 1-phosphate(2-) ⇌ S-methyl-5-thio-D-ribulose 1-phosphate(2-) in the intracellular. 5-Methylthio-5-deoxy-D-ribose-1-phosphate ketol-isomerase (EC 5.3.1.23), no gene assigned.